Aminosugar metabolism in Staphylococcus aureus subsp aureus GR1
Subsystem of AGORA2 Staphylococcus aureus subsp aureus GR1, a genome-scale metabolic model of Staphylococcus aureus subsp aureus GR1, version 2.01. It holds 13 reactions and 16 genes.

reaction | equation | compartment | EC | gene rule | PMID
ACNML: N-Acetylneuraminate lyase | N-acetylneuraminate -> N-acetyl-D-mannosamine + Pyruvate | cytosol | 4.1.3.3 | OOK_RS0112280 | -
AMANK: N-Acetyl-D-Mannosamine Kinase | N-acetyl-D-mannosamine + ATP -> N-acetyl-D-mannosamine 6-phosphate(2-) + ADP + H+ | cytosol | 2.7.1.60 | OOK_RS0112275 | -
AMANAPEr: N-acetylmannosamine 6-phosphate epimerase | N-acetyl-D-mannosamine 6-phosphate(2-) <-> N-acetyl-D-glucosamine 6-phosphate(2-) | cytosol | 5.1.3.9 | OOK_RS0112265 | -
AGDC: N-Acetylglucosamine-6-Phosphate Deacetylase | N-acetyl-D-glucosamine 6-phosphate(2-) + H2O -> Acetate + D-Glucosamine 6-phosphate | cytosol | 3.5.1.25 | OOK_RS0101250 | -
G6PDA: Glucosamine-6-Phosphate Deaminase | D-Glucosamine 6-phosphate + H2O -> D-Fructose 6-phosphate + Ammonium | cytosol | 3.5.99.6 | OOK_RS0100565 | -
GF6PTA: Glutamine-Fructose-6-Phosphate Transaminase | D-Fructose 6-phosphate + L-glutamine -> D-Glucosamine 6-phosphate + L-glutamate | cytosol | 2.6.1.16 | 1144272.3.2021.peg | -
UAG2EMA: UDP-N-acetyl-D-glucosamine 2-epimerase (Hydrolysis) | H2O + UDP-N-acetyl-alpha-D-glucosamine(2-) <-> N-acetyl-D-mannosamine + H+ + UDP | cytosol | 3.2.1.183, 5.1.3.14, 5.1.3.7 | OOK_RS0109795 or OOK_RS0108970 or OOK_RS0109840 | -
UAGDP: UDP-N-Acetylglucosamine Diphosphorylase | N-Acetyl-D-glucosamine 1-phosphate + H+ + UTP -> Diphosphate + UDP-N-acetyl-alpha-D-glucosamine(2-) | cytosol | 2.7.7.23 | 1144272.3.321_5_4.peg | -
UAG2E: UDP-N-acetylglucosamine 2-epimerase | UDP-N-acetyl-alpha-D-glucosamine(2-) <-> UDP-N-acetyl-D-mannosamine | cytosol | 5.1.3.14 | OOK_RS0109795 or OOK_RS0109840 or OOK_RS0108970 | -
UACMAMAT: beta-1,4-N-acetylmannosaminyltransferase | UDP-N-acetyl-D-mannosamine + Undecaprenyl diphospho N-acetyl-glucosamine <-> N-Acetyl-beta-D-mannosaminyl-1,4-N-acetyl-D- glucosaminyldiphosphoundecaprenol + H+ + UDP | cytosol | 2.4.1.187 | OOK_RS0100905 | -
UACMAMO: UDP-N-acetyl-D-mannosamine oxidoreductase | H2O + 2 NAD+ + UDP-N-acetyl-D-mannosamine -> 3 H+ + 2 NADH + UDP-N-acetyl-D-mannosaminouronate | cytosol | 1.1.1.336 | OOK_RS0109835 | -
UAG4E: UDP-N-Acetylglucosamine 4-Epimerase | UDP-N-acetyl-alpha-D-glucosamine(2-) <-> UDP-N-acetyl-D-galactosamine(2-) | cytosol | 5.1.3.7 | OOK_RS0110885 or OOK_RS0109830 | -
UAGCVT_r: UDP-N-acetylglucosamine 1-carboxyvinyltransferase (EC 2.5.1.7) | Phosphoenolpyruvate + UDP-N-acetyl-alpha-D-glucosamine(2-) <-> phosphate + UDP-N-acetyl-3-O-(1-carboxyvinyl)-D-glucosamine | cytosol | 2.5.1.7 | OOK_RS0108910 or OOK_RS0109035 | -